Glyoxylate and dicarboxylate metabolism - Rickettsia prowazekii Madrid E
KEGG pathway rpr00630
Organism: Rickettsia prowazekii Madrid E (Prokaryotes > Bacteria > Alphaproteobacteria > Rickettsia)
The steps and any description are KEGG's general ones. This genome's genes are matched to them by orthology.
Class: Metabolism > Carbohydrate metabolism

Glyoxylate cycle (module M00012, partly present)
Step 1: Acetyl-CoA + Oxaloacetate <=> Citrate. Citrate + CoA <=> Acetyl-CoA + H2O + Oxaloacetate (R00351, EC 2.3.3.1). Catalysed by citrate synthase: RP844.
Step 2: Citrate <=> cis-Aconitate. Citrate <=> cis-Aconitate + H2O (R01325, EC 4.2.1.3). Catalysed by aconitate hydratase: RP799.
Step 3: cis-Aconitate <=> Isocitrate. Isocitrate <=> cis-Aconitate + H2O (R01900, EC 4.2.1.3). Catalysed by aconitate hydratase: RP799.
Step 4: Isocitrate => Glyoxylate. Reaction R00479. No gene is listed for this step.
Step 5: Acetyl-CoA + Glyoxylate => (S)-Malate. Reaction R00472 or R00473 then R10612. No gene is listed for this step.
Step 6: (S)-Malate <=> Oxaloacetate. (S)-Malate + NAD+ <=> Oxaloacetate + NADH + H+ (R00342, EC 1.1.1.37). Catalysed by malate dehydrogenase: RP376.

Further reactions
  Acetyl-CoA => Acetoacetyl-CoA. 2 Acetyl-CoA <=> CoA + Acetoacetyl-CoA (R00238, EC 2.3.1.9). Catalysed by acetyl-CoA C-acetyltransferase: RP737.
  Acetoacetyl-CoA => (R)-3-Hydroxybutanoyl-CoA. (R)-3-Hydroxybutanoyl-CoA + NADP+ <=> Acetoacetyl-CoA + NADPH + H+ (R01977, EC 1.1.1.36). Catalysed by acetoacetyl-CoA reductase: RP035.
  Propanoyl-CoA => (S)-Methylmalonyl-CoA. ATP + Propanoyl-CoA + HCO3- <=> ADP + Orthophosphate + (S)-Methylmalonyl-CoA (R01859, EC 6.4.1.3). Catalysed by propionyl-CoA carboxylase alpha subunit: RP618; propionyl-CoA carboxylase beta subunit: RP619.
  Glycine => L-Serine. 5,10-Methylenetetrahydrofolate + Glycine + H2O <=> Tetrahydrofolate + L-Serine (R00945, EC 2.1.2.1). Catalysed by glycine hydroxymethyltransferase: RP743.
  Glycine => Ammonia. Glycine + Tetrahydrofolate + NAD+ <=> 5,10-Methylenetetrahydrofolate + Ammonia + CO2 + NADH + H+ (R01221, EC 1.4.1.27). Catalysed by dihydrolipoyl dehydrogenase: RP460, RP805.
  L-Glutamate => L-Glutamine. ATP + L-Glutamate + Ammonia <=> ADP + Orthophosphate + L-Glutamine (R00253, EC 6.3.1.2). Catalysed by glutamine synthetase: RP495.
